One subsystem of 676.375 (emmamglass/ProbioticsAndWomensHealth), a genome-scale metabolic model of Vibrio fluvialis: 7 reactions and 13 genes.
The model file names no subsystems; reactions are grouped by the subsystem or pathway that their identifiers have in BiGG, VMH, KEGG or MetaCyc, so a group may be only a fragment of its pathway.
Identifiers like bmd:BMD_3612 are KEGG genes, often of other species, which seem to stand in for this genome's matching genes.

1. 2-phenyl-1,3-propanediol monocarbamate:NAD+ oxidoreductase, EC 1.1.1.1
   2-Phenyl-1,3-propanediol monocarbamate + NAD ⇌ 3-Carbamoyl-2-phenylpropionaldehyde + NADH + H+  (cytosol)
   Genes: bmd:BMD_3612 or vfl:AL536_16730 or pca:Pcar_2506 or paa:Paes_1246

2. 4-hydroxy-5-phenyltetrahydro-1,3-oxazin-2-one:NAD+ oxidoreductase, EC 1.1.1.1
   4-Hydroxy-5-phenyltetrahydro-1,3-oxazin-2-one + NAD → 5-Phenyl-1,3-oxazinane-2,4-dione + NADH + H+  (cytosol)
   Genes: bmd:BMD_3612 or vfl:AL536_16730 or pca:Pcar_2506 or paa:Paes_1246

3. alcophosphamide:NAD+ oxidoreductase, EC 1.1.1.1
   Aldophosphamide + NADH + H+ ⇌ Alcophosphamide + NAD  (cytosol)
   Genes: bmd:BMD_3612 or vfl:AL536_16730 or pca:Pcar_2506 or paa:Paes_1246

4. 4-Glutathionyl Cyclophosphamide Hydrolase, EC 2.5.1.18
   GSH + Aldophosphamide ⇌ 4-Glutathionyl cyclophosphamide + H2O  (cytosol)
   Genes: vfl:AL536_06800 or calh:IJ00_09070 or vfl:AL536_00665 or vfl:AL536_14895 or vfl:AL536_14900 or sjp:SJA_C1-19860 or vfl:AL536_00685 or bxe:Bxe_B1268

5. Demethylcitalopram:Oxygen Oxidoreductase(Deaminating)(Flavin-Containing), EC 1.4.3.4
   Demethylcitalopram + H2O + O2 → Citalopram aldehyde + H2O2 + Methanamine  (cytosol)
   Genes: exm:U719_08310

6. Citalopram:oxygen oxidoreductase(deaminating)(flavin-containing), EC 1.4.3.4
   Citalopram + H2O + O2 ⇌ (CH3)2NH + H2O2 + Citalopram aldehyde  (cytosol)
   Genes: exm:U719_08310

7. Didemethylcitalopram:Oxygen Oxidoreductase(Deaminating)(Flavin-Containing), EC 1.4.3.4
   Didemethylcitalopram + H2O + O2 → NH3 + H2O2 + Citalopram aldehyde  (cytosol)
   Genes: exm:U719_08310

Subsystem: Drug metabolism - cytochrome P450